Exchange and demand reactions in an organism or community that the file does not name
Subsystem of G3M19 (sirno/niche_expansion_data), a genome-scale metabolic model of an organism or community that the file does not name. It holds 159 reactions.

Boundary reactions, extracellular space, both ways: D-Glucose; H2O; 2',3'-Cyclic AMP; 2',3'-Cyclic CMP; 2',3'-Cyclic GMP; 2',3'-Cyclic UMP; 2-Dehydro-D-gluconate; H+; 2-Phosphoglycolate; L-Leucine; 3'-AMP; 3'-cmp; 3'-GMP; 3 Hydroxyphenylacetic acid; 3-Methylbutanoic acid; 3'-UMP; 4-Hydroxy-benzyl alcohol; 4-Hydroxybenzoate; L-Alanine; Chloride; Dextrin; L-Arabinose; Acetoacetate; Acetaldehyde; N-Acetyl-D-glucosamine; Acetate; Choline; Phosphate; R Acetoin; Ammonium; Adenine; Agmatine; L-Glutamine; Glycine; L-Serine; L-Threonine; L-Arginine; Cys-Gly; Maltose; Maltotriose; N-Acetyl-D-glucosamine(anhydrous)N-Acetylmuramic acid; D Arabinose; Fe3+; L-Lysine; Ornithine; L-Aspartate; Arsenite; Arsenate; Potassium; L-Proline; Methanol; Butanesulfonate; Butyrate (n-C4:0); Benzoate; Calcium; Choline sulfate; Citrate; Magnesium; Mn2+; Co2+; Zinc; Succinate; Formate; Oxalate; CO2; P-Cresol; L-Carnitine; Cu2+; O2; L-Glutamate; Decanoate (n-C10:0); Dodecanoate (n-C12:0); Deoxyribose; 1-deoxy-D-xylulose; D-Galacturonate; Hexadecanoate (n-C16:0); Hexadecenoate (n-C16:1); Octadecanoate (n-C18:0); Octadecenoate (n-C18:1); Tetradecanoate (n-C14:0); Ethanesulfonate; Ethanol; H2; Fe2+; Fe(III)dicitrate; Enterochelin; Fe-enterobactin; D-Fructose; Sn-Glycero-3-phosphocholine; Sn-Glycero-3-phospho-1-inositol; Glycerophosphoserine; D-Galactose; D-Galactonate; D Galactarate; D-Galactarate; Galactitol; D-Glucosamine; D-Glucuronate; Glycerol 3-phosphate; Glycine betaine; Glycerol 2-phosphate; Glycerol; Guanosine; Guanine; Hydrogen sulfide; Protoheme; Hexanesulfonate; L-Histidine; 4-Hydroxyphenylacetate; Hypoxanthine; Hexanoate (n-C6:0); Taurine; L-Isoleucine; Myo-Inositol; Isethionic acid; KDO(2)-lipid IV(A); Lactose; L-Cysteate; KDO(2)-lipid (A); Maltoheptaose; Maltohexaose; Maltopentaose; Maltotetraose; D-Mannose; L-Methionine; Molybdate; Undecaprenyl diphosphate; Methanesulfonate; Nicotinate; Nitrite; Nitrate; Octanoate (n-C8:0); Propionate (n-C3:0); L-Prolinylglycine; Putrescine; Pyruvate; Sulfate; L-Valine; Raffinose; Spermidine; D-Ribose; Salmochelin-S4-Fe-III; Salmochelin-S4; Sulfite; Sulfur; Sucrose; Thiamin; Toluene; Trehalose; Thiosulfate.

Boundary reactions, extracellular space, both ways: Tetradecenoate (n-C14:1); Undecaprenyl phosphate; Xanthine; D-Xylose.

Boundary reactions, cytosol, leaves the system: 2-Octaprenyl-6-hydroxyphenol; 5'-deoxyribose; Bis-molybdopterin guanine dinucleotide; Lipoate (protein bound); Siroheme.